Mada85 (Talon-Jost/SynCom): selenate reduction
Organism: an organism or community that the file does not name
3 reactions and 3 genes.

- ATP + Sulfate <-> PPi + APS in the cytosol. ATP:sulfate adenylyltransferase (EC 2.7.7.4), encoded by gnl_DSMZ_unitig_0_quiver_consensus_785268_783973 and gnl_DSMZ_unitig_0_quiver_consensus_786236_785331.
- 2 GSH + APS -> H+ + Oxidized glutathione + AMP + Sulfite in the cytosol. AMP,sulfite:glutathione-disulfide oxidoreductase (adenosine-5'-phosphosulfate-forming) (EC 1.8.4.9), encoded by gnl_DSMZ_unitig_0_quiver_consensus_1700151_1699546.
- ATP + Selenate -> PPi + H+ + Adenylylselenate in the cytosol. ATP:selenate adenylyltransferase (EC 2.7.7.4), encoded by gnl_DSMZ_unitig_0_quiver_consensus_785268_783973 and gnl_DSMZ_unitig_0_quiver_consensus_786236_785331.

Genes: gnl_DSMZ_unitig_0_quiver_consensus_785268_783973, gnl_DSMZ_unitig_0_quiver_consensus_786236_785331, gnl_DSMZ_unitig_0_quiver_consensus_1700151_1699546